Histidine metabolism in Cutibacterium acnes C1
Subsystem of 1234380.3 (emmamglass/PATHGENN), a genome-scale metabolic model of Cutibacterium acnes C1. It holds 16 reactions and 18 genes.
The model file names no subsystems; reactions are grouped by the subsystem or pathway that their identifiers have in BiGG, VMH, KEGG or MetaCyc, so a group may be only a fragment of its pathway.
Identifiers like paw:PAZ_c22470 are KEGG genes, often of other species, which seem to stand in for this genome's matching genes.

reaction | equation | compartment | EC | gene rule | PMID
rxn02085_c: 4,5-Dihydro-4-oxo-5-imidazolepropanoate hydro-lyase | 4-Imidazolone-5-propanoate <=> Urocanate + H2O | cytosol | 4.2.1.49 | paw:PAZ_c22470 | -
rxn32516_c: Imidazole acetaldehyde:NAD+ oxidoreductase | Imidazole acetaldehyde + H2O + NAD <=> 4-Imidazoleacetate + NADH + 2 H+ | cytosol | 1.2.1.3 | sld:T261_0279 | -
rxn03195_c: N-Methylhistamine:Oxygen Oxidoreductase (Deaminating) (Copper-Containing) | 3-Methylhistamine + H2O + O2 => Methylimidazoleacetaldehyde + NH3 + H2O2 | cytosol | 1.4.3.4 | pak:HMPREF0675_3297 | -
rxn01642_c: 4-imidazolone-5-propanoate amidohydrolase | H2O + 4-Imidazolone-5-propanoate => N-Formimino-L-glutamate | cytosol | 3.5.2.7 | pacc:PAC1_11030 | -
rxn01640_c: N-Formimino-L-glutamate iminohydrolase | N-Formimino-L-glutamate + H2O <=> N-Formyl-L-glutamate + NH3 | cytosol | 3.5.3.13 | mno:Mnod_1040 or scu:SCE1572_07080 | -
rxn19213_c: Phosphoribosyladenosine Triphosphate:Pyrophosphate Phosphoribosyltransferase | ATP + PRPP => PPi + H+ + Phosphoribosyl-ATP | cytosol | 2.4.2.17 | pak:HMPREF0675_4470 | -
rxn19898_c: Phosphoribosyl-Atp Pyrophosphatase | Phosphoribosyl-ATP + H2O => Phosphoribosyl-AMP + PPi + 2 H+ | cytosol | 3.6.1.31 | pak:HMPREF0675_4471 | -
rxn30697_c: 1-(5-phospho-D-ribosyl)-AMP 1,6-hydrolase | H2O + Phosphoribosyl-AMP <=> phosphoribosylformiminoaicar-phosphate | cytosol | 3.5.4.19 | pak:HMPREF0675_4188 | -
rxn20608_c: 1-(5-Phosphoribosyl)-5-[(5-Phosphoribosylamino)Methylideneamino]Imidazole-4-Carboxamide Ketol-Isomerase | phosphoribosylformiminoaicar-phosphate <=> phosphoribulosylformimino-AICAR-phosphate | cytosol | 5.3.1.16 | dau:Daud_1623 | -
rxn19830_c: GLUTAMIDOTRANS-RXN | L-Glutamine + phosphoribulosylformimino-AICAR-phosphate => L-Glutamate + H+ + D-erythro-imidazol-glycerol-phosphate + AICAR | cytosol | 2.4.2.-, 4.1.3.-, 4.3.2.10 | pac:PPA1376 or pak:HMPREF0675_4216 | -
rxn38148_c: 5-Amino-2-oxopentanoate:2-oxoglutarate aminotransferase | imidazole acetol-phosphate + L-Glutamate <=> L-histidinol-phosphate + 2-Oxoglutarate | cytosol | 2.6.1.9 | pak:HMPREF0675_4214 or pav:TIA2EST22_00160 | -
rxn30698_c: HISTIDPHOS-RXN | H2O + L-histidinol-phosphate => Phosphate + L-Histidinol | cytosol | 3.1.3.15 | pac:PPA1271 | -
rxn19896_c: Histidinol dehydrogenase | L-Histidinol + NAD <=> NADH + H+ + L-Histidinal | cytosol | 1.1.1.23 | pav:TIA2EST22_05720 | -
rxn19892_c: Histidinal dehydrogenase | L-Histidinal + H2O + NAD <=> L-Histidine + NADH + 2 H+ | cytosol | 1.1.1.23 | pav:TIA2EST22_05720 | -
rxn00867_c: L-Histidine Ammonia-Lyase (Urocanate-Forming) | L-Histidine => Urocanate + NH3 | cytosol | 4.3.1.3 | pac:PPA2170 | -
rxn30708_c: D-erythro-1-(Imidazol-4-yl)glycerol 3-phosphate hydro-lyase | D-erythro-imidazol-glycerol-phosphate => H2O + imidazole acetol-phosphate | cytosol | 4.2.1.19 | pak:HMPREF0675_4215 | -

Genes: paw:PAZ_c22470, pak:HMPREF0675_4471, pak:HMPREF0675_4214, pav:TIA2EST22_00160, dau:Daud_1623, mno:Mnod_1040, scu:SCE1572_07080, sld:T261_0279, pak:HMPREF0675_4215, pak:HMPREF0675_3297, pacc:PAC1_11030, pak:HMPREF0675_4188, pac:PPA1376, pak:HMPREF0675_4216, pav:TIA2EST22_05720, pac:PPA1271, pac:PPA2170, pak:HMPREF0675_4470